A KEGG organism pathway
Organism: Streptococcus salivarius HSISS4 (Prokaryotes > Bacteria > Bacilli > Streptococcus)
The steps and any description are KEGG's general ones. This genome's genes are matched to them by orthology.

## Reaction sequence 1
1. Pyruvate => (S)-2-Acetolactate. (S)-2-Acetolactate + CO2 <=> 2 Pyruvate (R00226, EC 2.2.1.6). Catalysed by acetolactate synthase I/II/III large subunit: als (HSISS4_01025), ilvB2 (HSISS4_01775); acetolactate synthase I/III small subunit: ilvH (HSISS4_01774).
2. (S)-2-Acetolactate <=> 3-Hydroxy-3-methyl-2-oxobutanoic acid (R05071, EC 1.1.1.86). Catalysed by ketol-acid reductoisomerase: ilvC (HSISS4_01773).
3. 3-Hydroxy-3-methyl-2-oxobutanoic acid => (R)-2,3-Dihydroxy-3-methylbutanoate. (R)-2,3-Dihydroxy-3-methylbutanoate + NADP+ <=> 3-Hydroxy-3-methyl-2-oxobutanoic acid + NADPH + H+ (R04440, EC 1.1.1.86). Catalysed by ketol-acid reductoisomerase: ilvC.
* Alternative to steps 2-3: (S)-2-Acetolactate => (R)-2,3-Dihydroxy-3-methylbutanoate. (R)-2,3-Dihydroxy-3-methylbutanoate + NADP+ <=> (S)-2-Acetolactate + NADPH + H+ (R04439, EC 1.1.1.86). Catalysed by ketol-acid reductoisomerase: ilvC.
4. (R)-2,3-Dihydroxy-3-methylbutanoate => 3-Methyl-2-oxobutanoic acid. (R)-2,3-Dihydroxy-3-methylbutanoate <=> 3-Methyl-2-oxobutanoic acid + H2O (R04441, EC 4.2.1.9). Catalysed by dihydroxy-acid dehydratase: ilvD1 (HSISS4_01514), HSISS4_01776.
5. 3-Methyl-2-oxobutanoic acid <=> L-Valine. L-Valine + 2-Oxoglutarate <=> 3-Methyl-2-oxobutanoic acid + L-Glutamate (R01214, EC 2.6.1.42). Catalysed by branched-chain amino acid aminotransferase: bcaT (HSISS4_00512).
6. New starting compound: 2-Oxobutanoate => (S)-2-Aceto-2-hydroxybutanoate. Pyruvate + 2-Oxobutanoate <=> (S)-2-Aceto-2-hydroxybutanoate + CO2 (R08648, EC 2.2.1.6). Catalysed by acetolactate synthase I/II/III large subunit: als, ilvB2; acetolactate synthase I/III small subunit: ilvH.
7. (S)-2-Aceto-2-hydroxybutanoate <=> (R)-3-Hydroxy-3-methyl-2-oxopentanoate (R05069, EC 1.1.1.86). Catalysed by ketol-acid reductoisomerase: ilvC.
8. (R)-3-Hydroxy-3-methyl-2-oxopentanoate => (R)-2,3-Dihydroxy-3-methylpentanoate. (R)-2,3-Dihydroxy-3-methylpentanoate + NADP+ <=> (R)-3-Hydroxy-3-methyl-2-oxopentanoate + NADPH + H+ (R05068, EC 1.1.1.86). Catalysed by ketol-acid reductoisomerase: ilvC.
9. (R)-2,3-Dihydroxy-3-methylpentanoate => (S)-3-Methyl-2-oxopentanoic acid. (R)-2,3-Dihydroxy-3-methylpentanoate <=> (S)-3-Methyl-2-oxopentanoic acid + H2O (R05070, EC 4.2.1.9). Catalysed by dihydroxy-acid dehydratase: ilvD1, HSISS4_01776.
10. (S)-3-Methyl-2-oxopentanoic acid <=> L-Isoleucine. L-Isoleucine + 2-Oxoglutarate <=> (S)-3-Methyl-2-oxopentanoic acid + L-Glutamate (R02199, EC 2.6.1.42). Catalysed by branched-chain amino acid aminotransferase: bcaT.

## Reaction sequence 2 (genes listed for only part of it)
1. L-Aspartate => 4-Phospho-L-aspartate. ATP + L-Aspartate <=> ADP + 4-Phospho-L-aspartate (R00480, EC 2.7.2.4). Catalysed by aspartate kinase: lysC (HSISS4_00304).
2. 4-Phospho-L-aspartate => L-Aspartate 4-semialdehyde. L-Aspartate 4-semialdehyde + Orthophosphate + NADP+ <=> 4-Phospho-L-aspartate + NADPH + H+ (R02291, EC 1.2.1.11). Catalysed by aspartate-semialdehyde dehydrogenase: asd (HSISS4_01153).
3. L-Aspartate 4-semialdehyde => L-Homoserine. L-Homoserine + NAD+ <=> L-Aspartate 4-semialdehyde + NADH + H+ (R01773, EC 1.1.1.3). Catalysed by homoserine dehydrogenase: hom (HSISS4_00389). Alternatively: L-Homoserine + NADP+ <=> L-Aspartate 4-semialdehyde + NADPH + H+ (R01775, EC 1.1.1.3). Catalysed by homoserine dehydrogenase: hom.
4. L-Homoserine => O-Succinyl-L-homoserine. Succinyl-CoA + L-Homoserine <=> CoA + O-Succinyl-L-homoserine (R01777, EC 2.3.1.46). Catalysed by homoserine O-succinyltransferase/O-acetyltransferase: metA (HSISS4_00767).
5. O-Succinyl-L-homoserine => L-Cystathionine. O-Succinyl-L-homoserine + L-Cysteine <=> L-Cystathionine + Succinate (R03260, EC 2.5.1.48). Catalysed by cystathionine gamma-synthase: metB1 (HSISS4_00279).
6. From the product of step 3: L-Homoserine => O-Phospho-L-homoserine. ATP + L-Homoserine <=> ADP + O-Phospho-L-homoserine (R01771, EC 2.7.1.39). Catalysed by homoserine kinase: thrB (HSISS4_00390).
7. O-Phospho-L-homoserine => L-Cystathionine. Reaction R13363. No gene is listed for this step.
8. L-Cystathionine => L-Homocysteine. L-Cystathionine + H2O <=> L-Homocysteine + Ammonia + Pyruvate (R01286, EC 4.4.1.13). Catalysed by cysteine-S-conjugate beta-lyase: HSISS4_00280.
9. L-Homocysteine => L-Methionine. 5-Methyltetrahydropteroyltri-L-glutamate + L-Homocysteine <=> Tetrahydropteroyltri-L-glutamate + L-Methionine (R04405, EC 2.1.1.14). Catalysed by 5-methyltetrahydropteroyltriglutamate--homocysteine methyltransferase: metE (HSISS4_01104).

## Reaction sequence 3
1. 5-Phospho-alpha-D-ribose 1-diphosphate => 1-(5-Phospho-D-ribosyl)-ATP. 1-(5-Phospho-D-ribosyl)-ATP + Diphosphate <=> ATP + 5-Phospho-alpha-D-ribose 1-diphosphate (R01071, EC 2.4.2.17). Catalysed by ATP phosphoribosyltransferase: HSISS4_00737; ATP phosphoribosyltransferase regulatory subunit: hisS1 (HSISS4_00736).
2. 1-(5-Phospho-D-ribosyl)-ATP => Phosphoribosyl-AMP. 1-(5-Phospho-D-ribosyl)-ATP + H2O <=> Phosphoribosyl-AMP + Diphosphate (R04035, EC 3.6.1.31). Catalysed by phosphoribosyl-ATP pyrophosphohydrolase: HSISS4_00744.
3. Phosphoribosyl-AMP => 5-(5-Phospho-D-ribosylaminoformimino)-1-(5-phosphoribosyl)-imidazole-4-carboxamide. Phosphoribosyl-AMP + H2O <=> 5-(5-Phospho-D-ribosylaminoformimino)-1-(5-phosphoribosyl)-imidazole-4-carboxamide (R04037, EC 3.5.4.19). Catalysed by phosphoribosyl-AMP cyclohydrolase: HSISS4_00743.
4. 5-(5-Phospho-D-ribosylaminoformimino)-1-(5-phosphoribosyl)-imidazole-4-carboxamide <=> N-(5'-Phospho-D-1'-ribulosylformimino)-5-amino-1-(5''-phospho-D-ribosyl)-4-imidazolecarboxamide (R04640, EC 5.3.1.16). Catalysed by phosphoribosylformimino-5-aminoimidazole carboxamide ribotide isomerase: HSISS4_00741.
5. N-(5'-Phospho-D-1'-ribulosylformimino)-5-amino-1-(5''-phospho-D-ribosyl)-4-imidazolecarboxamide => D-erythro-1-(Imidazol-4-yl)glycerol 3-phosphate. N-(5'-Phospho-D-1'-ribulosylformimino)-5-amino-1-(5''-phospho-D-ribosyl)-4-imidazolecarboxamide + L-Glutamine <=> D-erythro-1-(Imidazol-4-yl)glycerol 3-phosphate + 1-(5'-Phosphoribosyl)-5-amino-4-imidazolecarboxamide + L-Glutamate (R04558, EC 4.3.2.10). Catalysed by imidazole glycerol-phosphate synthase subunit HisF: HSISS4_00742; imidazole glycerol-phosphate synthase subunit HisH: guaA1 (HSISS4_00740).
6. D-erythro-1-(Imidazol-4-yl)glycerol 3-phosphate => 3-(Imidazol-4-yl)-2-oxopropyl phosphate. D-erythro-1-(Imidazol-4-yl)glycerol 3-phosphate <=> 3-(Imidazol-4-yl)-2-oxopropyl phosphate + H2O (R03457, EC 4.2.1.19). Catalysed by imidazoleglycerol-phosphate dehydratase: HSISS4_00739.
7. 3-(Imidazol-4-yl)-2-oxopropyl phosphate => L-Histidinol phosphate. L-Histidinol phosphate + 2-Oxoglutarate <=> 3-(Imidazol-4-yl)-2-oxopropyl phosphate + L-Glutamate (R03243, EC 2.6.1.9). Catalysed by histidinol-phosphate aminotransferase: aspC2A (HSISS4_00735).
8. L-Histidinol phosphate => L-Histidinol. L-Histidinol phosphate + H2O <=> L-Histidinol + Orthophosphate (R03013, EC 3.1.3.15). Catalysed by histidinol-phosphatase (PHP family): hisK (HSISS4_00732).
9. L-Histidinol => L-Histidinal. L-Histidinol + NAD+ <=> L-Histidinal + NADH + H+ (R03012, EC 1.1.1.23). Catalysed by histidinol dehydrogenase: HSISS4_00738.
10. L-Histidinal => L-Histidine. L-Histidinal + H2O + NAD+ <=> L-Histidine + NADH + H+ (R01163, EC 1.1.1.23). Catalysed by histidinol dehydrogenase: HSISS4_00738.

## Reaction sequence 4
1. Chorismate => Anthranilate. Chorismate + Ammonia <=> Anthranilate + Pyruvate + H2O (R00985, EC 4.1.3.27). Catalysed by anthranilate synthase component I: trpE (HSISS4_01500); anthranilate synthase component II: trpG (HSISS4_01499). Alternatively: Chorismate + L-Glutamine <=> Anthranilate + Pyruvate + L-Glutamate (R00986, EC 4.1.3.27). Catalysed by anthranilate synthase component I: trpE; anthranilate synthase component II: trpG.
2. Anthranilate => N-(5-Phospho-D-ribosyl)anthranilate. N-(5-Phospho-D-ribosyl)anthranilate + Diphosphate <=> Anthranilate + 5-Phospho-alpha-D-ribose 1-diphosphate (R01073, EC 2.4.2.18). Catalysed by anthranilate phosphoribosyltransferase: trpD (HSISS4_01498).
3. N-(5-Phospho-D-ribosyl)anthranilate <=> 1-(2-Carboxyphenylamino)-1-deoxy-D-ribulose 5-phosphate (R03509, EC 5.3.1.24). Catalysed by phosphoribosylanthranilate isomerase: trpF (HSISS4_01496).
4. 1-(2-Carboxyphenylamino)-1-deoxy-D-ribulose 5-phosphate => Indoleglycerol phosphate. 1-(2-Carboxyphenylamino)-1-deoxy-D-ribulose 5-phosphate <=> Indoleglycerol phosphate + CO2 + H2O (R03508, EC 4.1.1.48). Catalysed by indole-3-glycerol phosphate synthase: trpC (HSISS4_01497).
5. Indoleglycerol phosphate => L-Tryptophan. L-Serine + Indoleglycerol phosphate <=> L-Tryptophan + D-Glyceraldehyde 3-phosphate + H2O (R02722, EC 4.2.1.20). Catalysed by tryptophan synthase alpha chain: trpA (HSISS4_01494); tryptophan synthase beta chain: trpB (HSISS4_01495).

## Reaction sequence 5
1. Glycerone phosphate <=> D-Glyceraldehyde 3-phosphate. D-Glyceraldehyde 3-phosphate <=> Glycerone phosphate (R01015, EC 5.3.1.1). Catalysed by triosephosphate isomerase (TIM): tpiA (HSISS4_00409).
2. D-Glyceraldehyde 3-phosphate <=> 3-Phospho-D-glyceroyl phosphate. D-Glyceraldehyde 3-phosphate + Orthophosphate + NAD+ <=> 3-Phospho-D-glyceroyl phosphate + NADH + H+ (R01061, EC 1.2.1.12). Catalysed by glyceraldehyde 3-phosphate dehydrogenase (phosphorylating): gapA1 (HSISS4_01688).
3. 3-Phospho-D-glyceroyl phosphate <=> 3-Phospho-D-glycerate. ATP + 3-Phospho-D-glycerate <=> ADP + 3-Phospho-D-glyceroyl phosphate (R01512, EC 2.7.2.3). Catalysed by phosphoglycerate kinase: pgk (HSISS4_01686).
4. 3-Phospho-D-glycerate <=> 2-Phospho-D-glycerate. 2-Phospho-D-glycerate <=> 3-Phospho-D-glycerate (R01518, EC 5.4.2.11). Catalysed by 2,3-bisphosphoglycerate-dependent phosphoglycerate mutase: gpmA (HSISS4_00783); 2,3-bisphosphoglycerate-dependent phosphoglycerate mutase: HSISS4_00897.
5. 2-Phospho-D-glycerate <=> Phosphoenolpyruvate. 2-Phospho-D-glycerate <=> Phosphoenolpyruvate + H2O (R00658, EC 4.2.1.11). Catalysed by enolase 1/2/3: eno (HSISS4_00551).
6. Phosphoenolpyruvate => Pyruvate. ATP + Pyruvate <=> ADP + Phosphoenolpyruvate (R00200, EC 2.7.1.40). Catalysed by pyruvate kinase: pyk (HSISS4_00790).

## Reaction sequence 6
1. L-Glutamate => N-Acetyl-L-glutamate. Acetyl-CoA + L-Glutamate <=> CoA + N-Acetyl-L-glutamate (R00259, EC 2.3.1.1). Catalysed by glutamate N-acetyltransferase / amino-acid N-acetyltransferase: argJ (HSISS4_00385).
2. N-Acetyl-L-glutamate => N-Acetyl-L-glutamate 5-phosphate. ATP + N-Acetyl-L-glutamate <=> ADP + N-Acetyl-L-glutamate 5-phosphate (R02649, EC 2.7.2.8). Catalysed by acetylglutamate kinase: argB (HSISS4_00386).
3. N-Acetyl-L-glutamate 5-phosphate => N-Acetyl-L-glutamate 5-semialdehyde. N-Acetyl-L-glutamate 5-semialdehyde + Orthophosphate + NADP+ <=> N-Acetyl-L-glutamate 5-phosphate + NADPH + H+ (R03443, EC 1.2.1.38). Catalysed by N-acetyl-gamma-glutamyl-phosphate reductase: argC (HSISS4_00384).
4. N-Acetyl-L-glutamate 5-semialdehyde => N-Acetylornithine. N-Acetylornithine + 2-Oxoglutarate <=> N-Acetyl-L-glutamate 5-semialdehyde + L-Glutamate (R02283, EC 2.6.1.11). Catalysed by acetylornithine/N-succinyldiaminopimelate aminotransferase: argD (HSISS4_00387).
5. N-Acetylornithine => L-Ornithine. N-Acetylornithine + L-Glutamate <=> L-Ornithine + N-Acetyl-L-glutamate (R02282, EC 2.3.1.35). Catalysed by glutamate N-acetyltransferase / amino-acid N-acetyltransferase: argJ.

## Reaction sequence 7
1. 3-Phospho-D-glycerate <=> 3-Phosphonooxypyruvate. 3-Phospho-D-glycerate + NAD+ <=> 3-Phosphonooxypyruvate + NADH + H+ (R01513, EC 1.1.1.95). Catalysed by D-3-phosphoglycerate dehydrogenase / 2-oxoglutarate reductase: serA (HSISS4_01425).
2. 3-Phosphonooxypyruvate <=> O-Phospho-L-serine. O-Phospho-L-serine + 2-Oxoglutarate <=> 3-Phosphonooxypyruvate + L-Glutamate (R04173, EC 2.6.1.52). Catalysed by phosphoserine aminotransferase: serC (HSISS4_01427).
3. O-Phospho-L-serine => L-Serine. O-Phospho-L-serine + H2O <=> L-Serine + Orthophosphate (R00582, EC 3.1.3.3). Catalysed by phosphoserine phosphatase: serB (HSISS4_01417).

## Reaction sequence 8
1. Oxaloacetate + Acetyl-CoA => Citrate. Citrate + CoA <=> Acetyl-CoA + H2O + Oxaloacetate (R00351, EC 2.3.3.5). Catalysed by 2-methylcitrate synthase: gltA (HSISS4_00698).
2. Citrate => Isocitrate. Citrate <=> cis-Aconitate + H2O (R01325, EC 4.2.1.3). Catalysed by aconitate hydratase A / 2-methylisocitrate dehydratase: citB (HSISS4_00697). Then: Isocitrate <=> cis-Aconitate + H2O (R01900, EC 4.2.1.3). Catalysed by aconitate hydratase A / 2-methylisocitrate dehydratase: citB. Alternatively: Citrate <=> Isocitrate (R01324, EC 4.2.1.3). Catalysed by aconitate hydratase A / 2-methylisocitrate dehydratase: citB.
3. Isocitrate => 2-Oxoglutarate. Isocitrate + NADP+ <=> Oxalosuccinate + NADPH + H+ (R01899, EC 1.1.1.42). Catalysed by isocitrate dehydrogenase: icd (HSISS4_00699). Then: Oxalosuccinate <=> 2-Oxoglutarate + CO2 (R00268, EC 1.1.1.42). Catalysed by isocitrate dehydrogenase: icd. Alternatively: Isocitrate + NADP+ <=> 2-Oxoglutarate + CO2 + NADPH + H+ (R00267, EC 1.1.1.42). Catalysed by isocitrate dehydrogenase: icd.

## Reaction sequence 9
1. L-Glutamate => L-Glutamyl 5-phosphate. ATP + L-Glutamate <=> ADP + L-Glutamyl 5-phosphate (R00239, EC 2.7.2.11). Catalysed by glutamate 5-kinase: proB (HSISS4_01606).
2. L-Glutamyl 5-phosphate => L-Glutamate 5-semialdehyde. L-Glutamate 5-semialdehyde + Orthophosphate + NADP+ <=> L-Glutamyl 5-phosphate + NADPH + H+ (R03313, EC 1.2.1.41). Catalysed by glutamate-5-semialdehyde dehydrogenase: proA (HSISS4_01605).
3. L-Glutamate 5-semialdehyde => (S)-1-Pyrroline-5-carboxylate. L-Glutamate 5-semialdehyde <=> (S)-1-Pyrroline-5-carboxylate + H2O (R03314). Non-enzymatic.
4. (S)-1-Pyrroline-5-carboxylate => L-Proline. L-Proline + NADP+ <=> (S)-1-Pyrroline-5-carboxylate + NADPH + H+ (R01251, EC 1.5.1.2). Catalysed by pyrroline-5-carboxylate reductase: proC (HSISS4_01754).

## Reaction sequence 10
1. Carbamoyl phosphate + L-Ornithine => L-Citrulline. Carbamoyl phosphate + L-Ornithine <=> Orthophosphate + L-Citrulline (R01398, EC 2.1.3.3). Catalysed by ornithine carbamoyltransferase: argF (HSISS4_00522).
2. L-Citrulline + L-Aspartate => N-(L-Arginino)succinate. ATP + L-Citrulline + L-Aspartate <=> AMP + Diphosphate + N-(L-Arginino)succinate (R01954, EC 6.3.4.5). Catalysed by argininosuccinate synthase: argG (HSISS4_01714).
3. N-(L-Arginino)succinate => L-Arginine + Fumarate. N-(L-Arginino)succinate <=> Fumarate + L-Arginine (R01086, EC 4.3.2.1). Catalysed by argininosuccinate lyase: argH (HSISS4_01713).

## Reaction sequence 11
1. L-Serine => O-Acetyl-L-serine. L-Serine + Acetyl-CoA <=> O-Acetyl-L-serine + CoA (R00586, EC 2.3.1.30). Catalysed by serine O-acetyltransferase: cysE1 (HSISS4_00066).
2. O-Acetyl-L-serine + Hydrogen sulfide => L-Cysteine. O-Acetyl-L-serine + Hydrogen sulfide <=> L-Cysteine + Acetate (R00897, EC 2.5.1.47). Catalysed by cysteine synthase: cysM1 (HSISS4_00293).

## Reaction sequence 12 (genes listed for only part of it)
1. L-Aspartate => 4-Phospho-L-aspartate. Reaction R00480 (lysC), as in step 1 of reaction sequence 2.
2. 4-Phospho-L-aspartate => L-Aspartate 4-semialdehyde. Reaction R02291 (asd), as in step 2 of reaction sequence 2.
3. L-Aspartate 4-semialdehyde => (2S,4S)-4-Hydroxy-2,3,4,5-tetrahydrodipicolinate. L-Aspartate 4-semialdehyde + Pyruvate <=> (2S,4S)-4-Hydroxy-2,3,4,5-tetrahydrodipicolinate + H2O (R10147, EC 4.3.3.7). Catalysed by 4-hydroxy-tetrahydrodipicolinate synthase: dapA (HSISS4_01152).
4. (2S,4S)-4-Hydroxy-2,3,4,5-tetrahydrodipicolinate => 2,3,4,5-Tetrahydrodipicolinate. 2,3,4,5-Tetrahydrodipicolinate + NAD+ + H2O <=> (2S,4S)-4-Hydroxy-2,3,4,5-tetrahydrodipicolinate + NADH + H+ (R04198, EC 1.17.1.8). Catalysed by 4-hydroxy-tetrahydrodipicolinate reductase: dapB (HSISS4_00338). Alternatively: 2,3,4,5-Tetrahydrodipicolinate + NADP+ + H2O <=> (2S,4S)-4-Hydroxy-2,3,4,5-tetrahydrodipicolinate + NADPH + H+ (R04199, EC 1.17.1.8). Catalysed by 4-hydroxy-tetrahydrodipicolinate reductase: dapB.
5. 2,3,4,5-Tetrahydrodipicolinate => N-Succinyl-2-L-amino-6-oxoheptanedioate. Succinyl-CoA + 2,3,4,5-Tetrahydrodipicolinate + H2O <=> CoA + N-Succinyl-2-L-amino-6-oxoheptanedioate (R04365, EC 2.3.1.117). Catalysed by 2,3,4,5-tetrahydropyridine-2,6-dicarboxylate N-succinyltransferase: dapD2 (HSISS4_01739).
6. N-Succinyl-2-L-amino-6-oxoheptanedioate => N-Succinyl-LL-2,6-diaminoheptanedioate. N-Succinyl-LL-2,6-diaminoheptanedioate + 2-Oxoglutarate <=> N-Succinyl-2-L-amino-6-oxoheptanedioate + L-Glutamate (R04475, EC 2.6.1.17). Catalysed by acetylornithine/N-succinyldiaminopimelate aminotransferase: argD.
7. N-Succinyl-LL-2,6-diaminoheptanedioate => LL-2,6-Diaminoheptanedioate. N-Succinyl-LL-2,6-diaminoheptanedioate + H2O <=> Succinate + LL-2,6-Diaminoheptanedioate (R02734, EC 3.5.1.18). Catalysed by succinyl-diaminopimelate desuccinylase: HSISS4_00234.
8. LL-2,6-Diaminoheptanedioate => meso-2,6-Diaminoheptanedioate. Reaction R02735. No gene is listed for this step.
9. meso-2,6-Diaminoheptanedioate => L-Lysine. meso-2,6-Diaminoheptanedioate <=> L-Lysine + CO2 (R00451, EC 4.1.1.20). Catalysed by diaminopimelate decarboxylase: lysA (HSISS4_00200).

## Reaction sequence 13 (genes listed for only part of it)
1. L-Aspartate => 4-Phospho-L-aspartate. Reaction R00480 (lysC), as in step 1 of reaction sequence 2.
2. 4-Phospho-L-aspartate => L-Aspartate 4-semialdehyde. Reaction R02291 (asd), as in step 2 of reaction sequence 2.
3. L-Aspartate 4-semialdehyde => (2S,4S)-4-Hydroxy-2,3,4,5-tetrahydrodipicolinate. Reaction R10147 (dapA), as in step 3 of reaction sequence 12.
4. (2S,4S)-4-Hydroxy-2,3,4,5-tetrahydrodipicolinate => 2,3,4,5-Tetrahydrodipicolinate. Reaction R04198 (dapB), as in step 4 of reaction sequence 12. Alternatively: Reaction R04199 (dapB), as in step 4 of reaction sequence 12.
5. 2,3,4,5-Tetrahydrodipicolinate => N-Acetyl-L-2-amino-6-oxopimelate. Reaction R04364. No gene is listed for this step.
6. N-Acetyl-L-2-amino-6-oxopimelate => N6-Acetyl-LL-2,6-diaminoheptanedioate. N6-Acetyl-LL-2,6-diaminoheptanedioate + 2-Oxoglutarate <=> N-Acetyl-L-2-amino-6-oxopimelate + L-Glutamate (R04467, EC 2.6.1.-). Catalysed by aminotransferase: araT (HSISS4_00018).
7. N6-Acetyl-LL-2,6-diaminoheptanedioate => LL-2,6-Diaminoheptanedioate. N6-Acetyl-LL-2,6-diaminoheptanedioate + H2O <=> Acetate + LL-2,6-Diaminoheptanedioate (R02733, EC 3.5.1.47). Catalysed by N-acetyldiaminopimelate deacetylase: hipO3 (HSISS4_01738).
8. LL-2,6-Diaminoheptanedioate => meso-2,6-Diaminoheptanedioate. Reaction R02735. No gene is listed for this step.
9. meso-2,6-Diaminoheptanedioate => L-Lysine. Reaction R00451 (lysA), as in step 9 of reaction sequence 12.

## Reaction sequence 14 (genes listed for only part of it)
1. Phosphoenolpyruvate + D-Erythrose 4-phosphate => 2-Dehydro-3-deoxy-D-arabino-heptonate 7-phosphate. Phosphoenolpyruvate + D-Erythrose 4-phosphate + H2O <=> 2-Dehydro-3-deoxy-D-arabino-heptonate 7-phosphate + Orthophosphate (R01826, EC 2.5.1.54). Catalysed by 3-deoxy-7-phosphoheptulonate synthase: aroG1 (HSISS4_01635), aroG2 (HSISS4_01636).
2. 2-Dehydro-3-deoxy-D-arabino-heptonate 7-phosphate => 3-Dehydroquinate. 2-Dehydro-3-deoxy-D-arabino-heptonate 7-phosphate <=> 3-Dehydroquinate + Orthophosphate (R03083, EC 4.2.3.4). Catalysed by 3-dehydroquinate synthase: aroB (HSISS4_00557).
3. 3-Dehydroquinate => 3-Dehydroshikimate. 3-Dehydroquinate <=> 3-Dehydroshikimate + H2O (R03084, EC 4.2.1.10). Catalysed by 3-dehydroquinate dehydratase I: aroD (HSISS4_00555).
4. 3-Dehydroshikimate => Shikimate. Reaction R02413. No gene is listed for this step.
5. Shikimate => Shikimate 3-phosphate. ATP + Shikimate <=> ADP + Shikimate 3-phosphate (R02412, EC 2.7.1.71). Catalysed by shikimate kinase: aroK (HSISS4_00563).
6. Shikimate 3-phosphate => 5-O-(1-Carboxyvinyl)-3-phosphoshikimate. Phosphoenolpyruvate + Shikimate 3-phosphate <=> Orthophosphate + 5-O-(1-Carboxyvinyl)-3-phosphoshikimate (R03460, EC 2.5.1.19). Catalysed by 3-phosphoshikimate 1-carboxyvinyltransferase: aroA (HSISS4_00562).
7. 5-O-(1-Carboxyvinyl)-3-phosphoshikimate => Chorismate. 5-O-(1-Carboxyvinyl)-3-phosphoshikimate <=> Chorismate + Orthophosphate (R01714, EC 4.2.3.5). Catalysed by chorismate synthase: aroF (HSISS4_00558).

## Reaction sequence 15 (genes listed for only part of it)
1. D-Fructose 6-phosphate + D-Glyceraldehyde 3-phosphate <=> D-Erythrose 4-phosphate + D-Xylulose 5-phosphate (R01067, EC 2.2.1.1). Catalysed by transketolase: tkt (HSISS4_00410).
2. D-Erythrose 4-phosphate + D-Fructose 6-phosphate <=> Sedoheptulose 7-phosphate + D-Glyceraldehyde 3-phosphate. Reaction R08575. No gene is listed for this step.
3. Sedoheptulose 7-phosphate + D-Glyceraldehyde 3-phosphate <=> D-Ribose 5-phosphate + D-Xylulose 5-phosphate (R01641, EC 2.2.1.1). Catalysed by transketolase: tkt.
4. D-Xylulose 5-phosphate <=> D-Ribulose 5-phosphate. D-Ribulose 5-phosphate <=> D-Xylulose 5-phosphate (R01529, EC 5.1.3.1). Catalysed by ribulose-phosphate 3-epimerase: rpe (HSISS4_01696).
5. D-Ribulose 5-phosphate <=> D-Ribose 5-phosphate. D-Ribose 5-phosphate <=> D-Ribulose 5-phosphate (R01056, EC 5.3.1.6). Catalysed by ribose 5-phosphate isomerase A: rpiA (HSISS4_00871).

## Reaction sequence 16
1. Chorismate <=> Prephenate (R01715, EC 5.4.99.5). Catalysed by chorismate mutase: aroH (HSISS4_00802).
2. Prephenate => Phenylpyruvate. Prephenate <=> Phenylpyruvate + H2O + CO2 (R01373, EC 4.2.1.51). Catalysed by prephenate dehydratase: pheA (HSISS4_00564).
3. Phenylpyruvate => L-Phenylalanine. L-Phenylalanine + 2-Oxoglutarate <=> Phenylpyruvate + L-Glutamate (R00694, EC 2.6.1.9). Catalysed by histidinol-phosphate aminotransferase: aspC2A.

## Reaction sequence 17
1. Chorismate => Prephenate. Reaction R01715 (aroH), as in step 1 of reaction sequence 16.
2. Prephenate => 3-(4-Hydroxyphenyl)pyruvate. Prephenate + NAD+ <=> 3-(4-Hydroxyphenyl)pyruvate + CO2 + NADH + H+ (R01728, EC 1.3.1.12). Catalysed by prephenate dehydrogenase: tyrA (HSISS4_00559).
3. 3-(4-Hydroxyphenyl)pyruvate => L-Tyrosine. L-Tyrosine + 2-Oxoglutarate <=> 3-(4-Hydroxyphenyl)pyruvate + L-Glutamate (R00734, EC 2.6.1.9). Catalysed by histidinol-phosphate aminotransferase: aspC2A.

## Reaction sequence 18 (genes listed for only part of it)
1. Pyruvate => (R)-2-Methylmalate. Reaction R07399. No gene is listed for this step.
2. (R)-2-Methylmalate => 2-Methylmaleate. (R)-2-Methylmalate <=> 2-Methylmaleate + H2O (R03896, EC 4.2.1.35). Catalysed by 3-isopropylmalate/(R)-2-methylmalate dehydratase large subunit: leuC (HSISS4_00786); 3-isopropylmalate/(R)-2-methylmalate dehydratase small subunit: leuD (HSISS4_00787).
3. 2-Methylmaleate => D-erythro-3-Methylmalate. 2-Methylmaleate + H2O <=> D-erythro-3-Methylmalate (R03898, EC 4.2.1.35). Catalysed by 3-isopropylmalate/(R)-2-methylmalate dehydratase large subunit: leuC; 3-isopropylmalate/(R)-2-methylmalate dehydratase small subunit: leuD.
4. D-erythro-3-Methylmalate => 2-Oxobutanoate. 2-Oxobutanoate + CO2 + NADH + H+ <=> D-erythro-3-Methylmalate + NAD+ (R00994, EC 1.1.1.85). Catalysed by 3-isopropylmalate dehydrogenase: leuB (HSISS4_00785).

## Reaction sequence 19 (genes listed for only part of it)
1. L-Methionine => S-Adenosyl-L-methionine. Orthophosphate + Diphosphate + S-Adenosyl-L-methionine <=> ATP + L-Methionine + H2O (R00177, EC 2.5.1.6). Catalysed by S-adenosylmethionine synthetase: metK (HSISS4_00812).
2. S-Adenosyl-L-methionine => S-Adenosyl-L-homocysteine. Reaction R10404. No gene is listed for this step.
3. S-Adenosyl-L-homocysteine => S-Ribosyl-L-homocysteine. S-Adenosyl-L-homocysteine + H2O <=> S-Ribosyl-L-homocysteine + Adenine (R00194, EC 3.2.2.9). Catalysed by adenosylhomocysteine nucleosidase: pfs (HSISS4_00484).
4. S-Ribosyl-L-homocysteine => L-Homocysteine. S-Ribosyl-L-homocysteine <=> (S)-4,5-Dihydroxypentane-2,3-dione + L-Homocysteine (R01291, EC 4.4.1.21). Catalysed by S-ribosylhomocysteine lyase: luxS (HSISS4_00320).
5. L-Homocysteine => L-Cystathionine. Reaction R10305. No gene is listed for this step.
6. L-Cystathionine => L-Cysteine. Reaction R01001. No gene is listed for this step.

## Reaction sequence 20 (genes listed for only part of it)
1. D-Ribulose 5-phosphate + Formaldehyde <=> D-arabino-Hex-3-ulose 6-phosphate. Reaction R05338. No gene is listed for this step.
2. D-arabino-Hex-3-ulose 6-phosphate <=> D-Fructose 6-phosphate. Reaction R05339. No gene is listed for this step.
3. D-Fructose 6-phosphate <=> D-Fructose 1,6-bisphosphate. ATP + D-Fructose 6-phosphate <=> ADP + D-Fructose 1,6-bisphosphate (R00756, EC 2.7.1.11). Catalysed by 6-phosphofructokinase 1: pfkA (HSISS4_00789).
4. D-Fructose 1,6-bisphosphate <=> D-Glyceraldehyde 3-phosphate. D-Fructose 1,6-bisphosphate <=> Glycerone phosphate + D-Glyceraldehyde 3-phosphate (R01068, EC 4.1.2.13). Catalysed by fructose-bisphosphate aldolase, class II: fba (HSISS4_01793).

## Further reactions
* L-Threonine => 2-Oxobutanoate. L-Threonine <=> 2-Oxobutanoate + Ammonia (R00996, EC 4.3.1.19). Catalysed by threonine dehydratase: ilvA (HSISS4_00117).
* O-Phospho-L-homoserine => L-Threonine. O-Phospho-L-homoserine + H2O <=> L-Threonine + Orthophosphate (R01466, EC 4.2.3.1). Catalysed by threonine synthase: thrC (HSISS4_01780).
* L-Arogenate => L-Phenylalanine. L-Arogenate <=> L-Phenylalanine + H2O + CO2 (R00691, EC 4.2.1.51). Catalysed by prephenate dehydratase: pheA.
* D-Ribose 5-phosphate => 5-Phospho-alpha-D-ribose 1-diphosphate. ATP + D-Ribose 5-phosphate <=> AMP + 5-Phospho-alpha-D-ribose 1-diphosphate (R01049, EC 2.7.6.1). Catalysed by ribose-phosphate pyrophosphokinase: prsA1 (HSISS4_00017), prsA2 (HSISS4_01372).
* 3-Methyl-2-oxobutanoic acid => alpha-Isopropylmalate. alpha-Isopropylmalate + CoA <=> Acetyl-CoA + 3-Methyl-2-oxobutanoic acid + H2O (R01213, EC 2.3.3.13). Catalysed by 2-isopropylmalate synthase: leuA (HSISS4_00784).
* alpha-Isopropylmalate => (2R,3S)-3-Isopropylmalate. (2R,3S)-3-Isopropylmalate <=> alpha-Isopropylmalate (R10170, EC 4.2.1.33). Catalysed by 3-isopropylmalate/(R)-2-methylmalate dehydratase large subunit: leuC; 3-isopropylmalate/(R)-2-methylmalate dehydratase small subunit: leuD.
* (2R,3S)-3-Isopropylmalate => 4-Methyl-2-oxopentanoate. (2R,3S)-3-Isopropylmalate + NAD+ <=> 4-Methyl-2-oxopentanoate + CO2 + NADH + H+ (R10052, EC 1.1.1.85). Catalysed by 3-isopropylmalate dehydrogenase: leuB.
* L-Aspartate => L-Asparagine. ATP + L-Aspartate + Ammonia <=> AMP + Diphosphate + L-Asparagine (R00483, EC 6.3.1.1). Catalysed by aspartate--ammonia ligase: asnA (HSISS4_00303).
* L-Glutamate => L-Glutamine. ATP + L-Glutamate + Ammonia <=> ADP + Orthophosphate + L-Glutamine (R00253, EC 6.3.1.2). Catalysed by glutamine synthetase: gnlA (HSISS4_01683).
* Glycine <=> L-Serine. 5,10-Methylenetetrahydrofolate + Glycine + H2O <=> Tetrahydrofolate + L-Serine (R00945, EC 2.1.2.1). Catalysed by glycine hydroxymethyltransferase: glyA (HSISS4_01120).
* L-Serine => Pyruvate. L-Serine <=> Pyruvate + Ammonia (R00220, EC 4.3.1.17, 4.3.1.19). Catalysed by L-serine dehydratase: sdaB (HSISS4_01161), sdaA (HSISS4_01162); threonine dehydratase: ilvA.
* 2-Oxoglutarate <=> L-Glutamate. L-Alanine + 2-Oxoglutarate <=> Pyruvate + L-Glutamate (R00258, EC 2.6.1.2). Catalysed by alanine-synthesizing transaminase: aspC2B (HSISS4_01549).
* (S)-1-Pyrroline-5-carboxylate => L-Proline. L-Proline + NAD+ <=> (S)-1-Pyrroline-5-carboxylate + NADH + H+ (R01248, EC 1.5.1.2). Catalysed by pyrroline-5-carboxylate reductase: proC.
* O-Phospho-L-serine => L-Cysteine. O-Phospho-L-serine + Hydrogen sulfide <=> L-Cysteine + Orthophosphate (R07274, EC 2.5.1.47). Catalysed by cysteine synthase: cysM1.
* L-Histidinol => L-Histidine. L-Histidinol + 2 NAD+ + H2O <=> L-Histidine + 2 NADH + 2 H+ (R01158, EC 1.1.1.23). Catalysed by histidinol dehydrogenase: HSISS4_00738.
* L-Leucine <=> 4-Methyl-2-oxopentanoate. L-Leucine + 2-Oxoglutarate <=> 4-Methyl-2-oxopentanoate + L-Glutamate (R01090, EC 2.6.1.42). Catalysed by branched-chain amino acid aminotransferase: bcaT.

This pathway is Biosynthesis of amino acids - Streptococcus salivarius HSISS4.
KEGG pathway ssah01230
Class: Pathway map

This map presents a modular architecture of the biosynthesis pathways of twenty amino acids, which may be viewed as consisting of the core part and its extensions. The core part is the KEGG module for conversion of three-carbon compounds from glyceraldehyde-3P to pyruvate, together with the pathways around serine and glycine. This KEGG module is the most conserved one in the KEGG MODULE database and is found in almost all the completely sequenced genomes. The extensions are the pathways containing the reaction modules RM001, RM033, RM032, and RM002 for biosynthesis of branched-chain amino acids (left) and basic amino acids (bottom), and the pathways for biosynthesis of histidine and aromatic amino acids (top right). It is interesting to note that the so-called essential amino acids that cannot be synthesized in human and other organisms generally appear in these extensions. Furthermore, the bottom extension of basic amino acids appears to be most divergent containing multiple pathways for lysine biosynthesis and multiple gene sets for arginine biosynthesis.

## Modules complete in this genome
* Valine/isoleucine biosynthesis, pyruvate => valine / 2-oxobutanoate => isoleucine (M00019)
* Serine biosynthesis, glycerate-3P => serine (M00020)
* Cysteine biosynthesis, serine => cysteine (M00021)
* Tryptophan biosynthesis, chorismate => tryptophan (M00023)
* Histidine biosynthesis, PRPP => histidine (M00026)
* Ornithine biosynthesis, glutamate => ornithine (M00028)
* Citrate cycle, first carbon oxidation, oxaloacetate => 2-oxoglutarate (M00010)
* Glycolysis, core module involving three-carbon compounds (M00002)
* PRPP biosynthesis, ribose-5P => PRPP (M00005)
* Proline biosynthesis, glutamate => proline (M00015)
* Methionine biosynthesis, aspartate => homoserine => methionine (M00017)
* Threonine biosynthesis, aspartate => homoserine => threonine (M00018)
* Isoleucine biosynthesis, threonine => 2-oxobutanoate => isoleucine (M00570)
* Leucine biosynthesis, 2-oxoisovalerate => 2-oxoisocaproate (M00432)
* Arginine biosynthesis, ornithine => arginine (M00844)
